# Cardiolipin Biosynthesis CL(14:1(11Z)/14:1(9Z)/16:0/16:1(11Z)) (PW009569)

Organism: Saccharomyces cerevisiae S288C
Source: YMDB

## Proteins
Probable 1-acyl-sn-glycerol-3-phosphate acyltransferase (SLC1, YDL052C, P33333); Glycerol-3-phosphate O-acyltransferase 1 (GPT1, YBL011W, P32784); Glycerol-3-phosphate O-acyltransferase 2 (GPT2, YKR067W, P36148); Lysophospholipid acyltransferase (ALE1, YOR175C, Q08548); CDP-diacylglycerol--glycerol-3-phosphate 3-phosphatidyltransferase (PGS1, YCL004W, P25578); Phosphatidate cytidylyltransferase (CDS1, YBR029C, P38221); Cardiolipin synthase (CRD1, YDL142C, Q07560); Lipase 5 (TGL5, YOR081C, Q12043); Lipase 4 (TGL4, YKR089C, P36165); Phosphatidylglycerophosphatase GEP4, mitochondrial (GEP4, YHR100C, P38812); Taz1p (N1NWI7); Cld1p (N1P9W4); Mitochondrial distribution and morphology protein 35 (MDM35, YKL053C-A, O60200); Mitochondrial distribution and morphology protein 10 (MDM10, YAL010C, P18409); Maintenance of mitochondrial morphology protein 1 (MMM1, YLL006W, P41800); Mitochondrial distribution and morphology protein 34 (MDM34, YGL219C, P53083); Phosphatidate cytidylyltransferase, mitochondrial (TAM41, YGR046W, P53230); Protein UPS1, mitochondrial (UPS1, YLR193C, Q05776); Lysophosphatidic acid:oleoyl-CoA acyltransferase 1 (LOA1, YPR139C, Q06508); Mitochondrial distribution and morphology protein 12 (MDM12, YOL009C, Q92328)

## Metabolites
Coenzyme A; Glycerol 3-phosphate; Pyrophosphate; LPA(16:0/0:0); Cytidine triphosphate; Palmityl-CoA; Dihydroxyacetone phosphate; Cytidine monophosphate; NADPH; NADP; hexadec-2-enoyl-CoA; palmitoyl-CoA; hydron; water; phosphate; PA(16:0/16:1(9Z)); CL(14:1(11Z)/14:1(9Z)/16:0/16:1(11Z)); 1-MLCL(0:0/16:0/16:0/16:0); 2-MLCL(16:0/16:0/16:0/0:0); CDP-DG(14:1(11Z)/14:1(9Z)); CDP-DG(16:0/16:1(11Z)); PA(14:1(11Z)/14:1(9Z)); PGP(16:0/16:0); PG(16:0/16:0); Glycerone phosphate

## Reactions of these enzymes among the pathway's metabolites
1. PA(14:1(11Z)/14:1(9Z)) + Hydrogen Ion + Cytidine triphosphate => Pyrophosphate + CDP-DG(14:1(11Z)/14:1(9Z)); enzyme: Phosphatidate cytidylyltransferase (CDS1), Phosphatidate cytidylyltransferase, mitochondrial (TAM41)
2. CDP-DG(14:1(11Z)/14:1(9Z)) + Glycerol 3-phosphate => PGP(16:0/16:0) + Hydrogen Ion + Cytidine monophosphate; enzyme: CDP-diacylglycerol--glycerol-3-phosphate 3-phosphatidyltransferase (PGS1)
3. PGP(16:0/16:0) + water => phosphate + PG(16:0/16:0); enzyme: Phosphatidylglycerophosphatase GEP4, mitochondrial (GEP4)
4. PG(16:0/16:0) + CDP-DG(16:0/16:1(11Z)) => Cytidine monophosphate + Hydrogen Ion + CL(14:1(11Z)/14:1(9Z)/16:0/16:1(11Z)); enzyme: Cardiolipin synthase (CRD1)
5. CL(14:1(11Z)/14:1(9Z)/16:0/16:1(11Z)) => 1-MLCL(0:0/16:0/16:0/16:0); enzyme: Cld1p (N1P9W4)
6. 2-MLCL(16:0/16:0/16:0/0:0) => CL(14:1(11Z)/14:1(9Z)/16:0/16:1(11Z)); enzyme: Taz1p (N1NWI7)